The Consensus Genome-Scale Metabolic Model of Yeast (SysBioChalmers/MESBcourse), a genome-scale metabolic model of an organism or community that the file does not name: subsystems with one or two reactions

Cell cycle - yeast
1. acid phosphatase (secreted), EC 3.1.3.2
   FMN + H2O -> phosphate + riboflavin  (extracellular)
   Genes: COBRAProtein57 or COBRAProtein18 or COBRAProtein56 or COBRAProtein910
   Evidence: PMID 13405892

Atrazine degradation
1. urea carboxylase, EC 3.5.1.54, 6.3.4.6
   ATP + bicarbonate + urea -> ADP + H+ + phosphate + urea-1-carboxylic acid  (cytoplasm)
   Genes: COBRAProtein80
2. allophanate hydrolase, EC 3.5.1.54, 6.3.4.6
   3 H+ + H2O + urea-1-carboxylic acid -> 2 ammonium + 2 CO2  (cytoplasm)
   Genes: COBRAProtein80

Various types of N-glycan biosynthesis
1. alpha 1,2-mannosyltransferase, EC 2.4.1.-
   beta-D-mannosyldiacetylchitobiosyldiphosphodolichol + GDP-alpha-D-mannose -> alpha-D-mannosyl-beta-D-mannosyldiacetylchitobiosyldiphosphodolichol + GDP + H+  (Golgi)
   Genes: COBRAProtein77 or COBRAProtein79 or COBRAProtein225 or COBRAProtein477 or COBRAProtein563 or COBRAProtein718 or COBRAProtein795 or COBRAProtein846
   Evidence: PMID 14752117, 21623372, 8631921, 9020857
2. beta-1,4 mannosyltransferase, EC 2.4.1.142
   GDP-alpha-D-mannose + N,N'-diacetylchitobiosyldiphosphodolichol -> beta-D-mannosyldiacetylchitobiosyldiphosphodolichol + GDP  (cytoplasm)
   Genes: COBRAProtein59
   Evidence: PMID 6368538

Other types of O-glycan biosynthesis
1. alpha 1,2-mannosyltransferase, EC 2.4.1.-
   beta-D-mannosyldiacetylchitobiosyldiphosphodolichol + GDP-alpha-D-mannose -> alpha-D-mannosyl-beta-D-mannosyldiacetylchitobiosyldiphosphodolichol + GDP + H+  (Golgi)
   Genes: COBRAProtein77 or COBRAProtein79 or COBRAProtein225 or COBRAProtein477 or COBRAProtein563 or COBRAProtein718 or COBRAProtein795 or COBRAProtein846
   Evidence: PMID 14752117, 21623372, 8631921, 9020857
2. dolichyl-phosphate-mannose--protein mannosyltransferase, EC 2.4.1.109
   dolichyl D-mannosyl phosphate -> dolichyl phosphate + H+ + mannan  (endoplasmic reticulum)
   Genes: (COBRAProtein10 and COBRAProtein138) or COBRAProtein137 or COBRAProtein512 or COBRAProtein830

Mannose type O-glycan biosynthesis
1. dolichyl-phosphate-mannose--protein mannosyltransferase, EC 2.4.1.109
   dolichyl D-mannosyl phosphate -> dolichyl phosphate + H+ + mannan  (endoplasmic reticulum)
   Genes: (COBRAProtein10 and COBRAProtein138) or COBRAProtein137 or COBRAProtein512 or COBRAProtein830

Carbapenem biosynthesis
1. glutamate 5-kinase, EC 2.7.2.11
   ATP + L-glutamate -> ADP + L-gamma-glutamyl phosphate  (cytoplasm)
   Genes: COBRAProtein197
2. glutamate-5-semialdehyde dehydrogenase, EC 1.2.1.41
   H+ + L-gamma-glutamyl phosphate + NADPH -> L-glutamic 5-semialdehyde + NADP(+) + phosphate  (cytoplasm)
   Genes: COBRAProtein831

Sulfur relay system
1. hydrogen peroxide reductase (thioredoxin), EC 1.11.1.15
   hydrogen peroxide + TRX1 -> 2 H2O + TRX1 disulphide  (peroxisome)
   Genes: (COBRAProtein369 and COBRAProtein599) or (COBRAProtein589 and COBRAProtein599)
   Evidence: PMID 14640681